One subsystem of AGORA 1.03 Prevotella disiens JCM 6334 = ATCC 29426, a genome-scale metabolic model of Prevotella disiens JCM 6334 = ATCC 29426: 4 reactions and 3 genes.

1. anthranilate synthase, EC 4.1.3.27
   chorismate + L-glutamine => anthranilate + L-glutamate(1-) + H+ + pyruvate  (cytosol)
   Genes: unknown gene and g.208292.CDS.76

2. anthranilate synthase 2, EC 4.1.3.27
   chorismate + Ammonium => anthranilate + H2O + H+ + pyruvate  (cytosol)
   Genes: unknown gene and g.208292.CDS.76

3. phosphoribosylanthranilate isomerase, EC 5.3.1.24
   N-(5-Phospho-D-ribosyl)anthranilate <=> 1-(2-Carboxyphenylamino)-1-deoxy-D-ribulose 5-phosphate  (cytosol)
   Genes: g.208292.CDS.190

4. indole-3-glycerol-phosphate synthase, EC 4.1.1.48
   1-(2-Carboxyphenylamino)-1-deoxy-D-ribulose 5-phosphate + H+ => C-(3-Indolyl)-glycerol 3-phosphate + CO2 + H2O  (cytosol)
   Genes: g.208292.CDS.367

Subsystem: Tryptophan metabolism